Path2Models BMID000000142162: Lysine biosynthesis
Organism: Natronomonas moolapensis (strain DSM 18674 / JCM 14361 / 8.8.11)
16 reactions and 15 genes.
The model assigns no subsystems; reactions are grouped by the KEGG pathway of their KEGG reaction, so a group may be only a fragment of its pathway. Arrows are two-way because the pipeline did not curate directions.

1. ATP:L-aspartate 4-phosphotransferase, EC 2.7.2.4
   ATP + L-aspartate(1-) <=> 4-phosphonato-L-aspartic acid(2-) + ADP  (intracellular)
   Genes: NMLP_RS00180

2. L-Aspartate-4-semialdehyde:NADP+ oxidoreductase (phosphorylating), EC 1.2.1.11
   H(+) + 4-phosphonato-L-aspartic acid(2-) + NADPH <=> L-aspartate 4-semialdehyde + NADP(+) + phosphate  (intracellular)
   Genes: asd

3. L-Homoserine:NAD+ oxidoreductase, EC 1.1.1.3
   H(+) + NADH(2-) + L-aspartate 4-semialdehyde <=> L-homoserine zwitterion + NAD(+)  (intracellular)
   Genes: NMLP_RS13420

4. L-homoserine:NADP+ oxidoreductase, EC 1.1.1.3
   H(+) + L-aspartate 4-semialdehyde + NADPH <=> L-homoserine zwitterion + NADP(+)  (intracellular)
   Genes: NMLP_RS13420

5. LysW-gamma-L-alpha-aminoadipate 6-semialdehyde:NADP+ 6-oxidoreductase (phosphorylating), EC 1.2.1.-
   H(+) + LysW-gamma-L-alpha-aminoadipyl 6-phosphate + NADPH <=> 2 H(+) + LysW-gamma-L-alpha-aminoadipate 6-semialdehyde + NADP(+) + phosphate  (intracellular)
   Genes: argC

6. LysW-gamma-L-lysine:2-oxoglutarate 6-aminotransferase, EC 2.6.1.-
   H(+) + LysW-gamma-L-lysine + 2-oxoglutarate <=> LysW-gamma-L-alpha-aminoadipate 6-semialdehyde + L-glutamate  (intracellular)
   Genes: NMLP_RS01195

7. 2,3,4,5-Tetrahydrodipicolinate:NADP+ oxidoreductase, EC 1.3.1.26
   H(+) + NADPH + (S)-2,3-dihydrodipicolinate <=> (S)-2,3,4,5-tetrahydrodipicolinate(2-) + NADP(+)  (intracellular)
   Genes: dapB

8. 2,3,4,5-Tetrahydrodipicolinate:NAD+ oxidoreductase, EC 1.3.1.26
   H(+) + NADH(2-) + (S)-2,3-dihydrodipicolinate <=> (S)-2,3,4,5-tetrahydrodipicolinate(2-) + NAD(+)  (intracellular)
   Genes: dapB

9. Succinyl-CoA:2,3,4,5-tetrahydropyridine-2,6-dicarboxylate N-succinyltransferase, EC 2.3.1.117
   H2O + (S)-2,3,4,5-tetrahydrodipicolinate(2-) + succinyl-CoA(5-) <=> CoA + L-2-succinylamino-6-oxoheptanedioate(3-)  (intracellular)
   Genes: NMLP_RS06475

10. L-aspartate-4-semialdehyde hydro-lyase [adding pyruvate and cyclizing; (2S,4S)-4-hydroxy-2,3,4,5-tetrahydrodipicolinate-forming], EC 4.3.3.-, 4.3.3.7
   pyruvate + L-aspartate 4-semialdehyde <=> H(+) + H2O + (4S)-4-hydroxy-2,3,4,5-tetrahydro-(2S)-dipicolinate  (intracellular)
   Genes: NMLP_RS01945 or dapA

11. LysW-gamma-L-lysine carboxypeptidase
   H(+) + LysW-gamma-L-lysine + H2O <=> alpha-Aminoadipate carrier protein LysW + L-lysinium(1+)  (intracellular)
   Genes: NMLP_RS01190

12. LysW:L-2-aminoadipate ligase (ADP-forming), EC 6.3.2.-
   alpha-Aminoadipate carrier protein LysW + L-2-aminoadipate + ATP <=> LysW-gamma-L-alpha-aminoadipate + ADP + phosphate  (intracellular)
   Genes: lysX

13. ATP:LysW-gamma-L-alpha-aminoadipate 6-phosphotransferase, EC 2.7.2.-
   H(+) + LysW-gamma-L-alpha-aminoadipate + ATP <=> LysW-gamma-L-alpha-aminoadipyl 6-phosphate + ADP  (intracellular)
   Genes: NMLP_RS01200

14. meso-2,6-diaminoheptanedioate carboxy-lyase (L-lysine-forming), EC 4.1.1.20
   H(+) + meso-2,6-diaminopimelic acid dizwitterion <=> CO(2) + L-lysinium(1+)  (intracellular)
   Genes: lysA

15. N-Succinyl-LL-2,6-diaminoheptanedioate amidohydrolase, EC 3.5.1.18
   succinate(2-) + (2S,6S)-2,6-diaminopimelic acid dizwitterion <=> N-(3-carboxylatopropionyl)-LL-2,6-diaminopimelate(2-) + H2O  (intracellular)
   Genes: NMLP_RS06355

16. 2-Hydroxybutane-1,2,4-tricarboxylate hydro-lyase, EC 4.2.1.114, 4.2.1.36, 4.2.1.79
   H2O + but-1-ene-1,2,4-tricarboxylate <=> (2R)-homocitrate  (intracellular)
   Genes: NMLP_RS13095

Genes: NMLP_RS00180, asd, NMLP_RS13420, NMLP_RS01190, NMLP_RS01195, argC, NMLP_RS01200, lysX, NMLP_RS01945, dapA, dapB, NMLP_RS06475, NMLP_RS06355, lysA, NMLP_RS13095